fructoselysine and psicoselysine degradation in an organism or community that the file does not name
Subsystem of IAI1 (PaulineGHG/aucomana), a genome-scale metabolic model of an organism or community that the file does not name. It holds 3 reactions and 3 genes.

1. fructoselysine 3-epimerase
   N6-(D-fructosyl)-L-lysine ⇌ N6-(D-psicosyl)-L-lysine  (cytosol)
   Genes: ECIAI1_3511

2. fructoselysine 6-kinase
   ATP + N6-(D-fructosyl)-L-lysine → N6-(6-phospho-D-fructosyl)-L-lysine + ADP + H+  (cytosol)
   Genes: ECIAI1_3512

3. fructoselysine-6-P-deglycase
   H2O + N6-(6-phospho-D-fructosyl)-L-lysine → β-D-glucose 6-phosphate + L-lysine  (cytosol)
   Genes: ECIAI1_3510